One subsystem of ModelinRefCondition_2shchc_c (bgoli/cbmpy-dev), a genome-scale metabolic model of an organism or community that the file does not name: 70 reactions.
The model file names no subsystems; reactions are grouped by the subsystem or pathway that their identifiers have in BiGG, VMH, KEGG or MetaCyc, so a group may be only a fragment of its pathway.

reaction | equation | compartment | EC | gene rule | PMID
glutamine-fructose-6-phosphate transaminase | L-Glutamine + D-Fructose 6-phosphate → L-Glutamate + D-Glucosamine 6-phosphate | cytosol | 2.6.1.16 | - | -
phosphoglucosamine mutase | D-Glucosamine 1-phosphate ⇌ D-Glucosamine 6-phosphate | cytosol | 5.4.2.10 | - | -
glutamate racemase | D-Glutamate ⇌ L-Glutamate | cytosol | 5.1.1.3 | - | -
3-oxoacyl-[acyl-carrier-protein] reductase (n-C4_0) | H+ + NADPH + Acetoacetyl-ACP ⇌ (3R)-3-Hydroxyacyl-[acyl-carrier protein] + NADP+ | cytosol | 1.1.1.100 | - | -
3-hydroxyacyl-[acyl-carrier-protein] dehydratase (n-C4_0) | (3R)-3-Hydroxyacyl-[acyl-carrier protein] → H2O + But-2-enoyl-[acyl-carrier protein] | cytosol | 4.2.1.58 | - | -
enoyl-[acyl-carrier-protein] reductase (NADPH) (n-C4_0) | H+ + But-2-enoyl-[acyl-carrier protein] + NADPH → NADP+ + Butyryl-ACP (n-C4_0ACP) | cytosol | 2.3.1.86 | - | -
3-oxoacyl-[acyl-carrier-protein] synthase (n-C6_0) | H+ + Malonyl-[acyl-carrier protein] + Butyryl-ACP (n-C4_0ACP) → CO2 + 3-Oxohexanoyl-[acyl-carrier protein] + acyl carrier protein | cytosol | 2.3.1.86 | - | -
3-oxoacyl-[acyl-carrier-protein] reductase (n-C6_0) | H+ + NADPH + 3-Oxohexanoyl-[acyl-carrier protein] ⇌ (R)-3-Hydroxyhexanoyl-[acyl-carrier protein] + NADP+ | cytosol | 1.1.1.100, 2.3.1.-, 2.3.1.85 | - | -
3-hydroxyacyl-[acyl-carrier-protein] dehydratase (n-C6_0) | (R)-3-Hydroxyhexanoyl-[acyl-carrier protein] → H2O + trans-Hex-2-enoyl-[acyl-carrier protein] | cytosol | 2.3.1.-, 2.3.1.85, 2.3.1.86 | - | -
enoyl-[acyl-carrier-protein] reductase (NADPH) (n-C6_0) | H+ + trans-Hex-2-enoyl-[acyl-carrier protein] + NADPH → NADP+ + Hexanoyl-ACP (n-C6_0ACP) | cytosol | 2.3.1.86 | - | -
3-oxoacyl-[acyl-carrier-protein] synthase (n-C8_0) | H+ + Malonyl-[acyl-carrier protein] + Hexanoyl-ACP (n-C6_0ACP) → CO2 + 3-Oxooctanoyl-[acyl-carrier protein] + acyl carrier protein | cytosol | 2.3.1.86 | - | -
3-oxoacyl-[acyl-carrier-protein] reductase (n-C8_0) | H+ + NADPH + 3-Oxooctanoyl-[acyl-carrier protein] ⇌ (R)-3-Hydroxyoctanoyl-[acyl-carrier protein] + NADP+ | cytosol | 1.1.1.100, 2.3.1.-, 2.3.1.85 | - | -
3-hydroxyacyl-[acyl-carrier-protein] dehydratase (n-C8_0) | (R)-3-Hydroxyoctanoyl-[acyl-carrier protein] → H2O + trans-Oct-2-enoyl-[acyl-carrier protein] | cytosol | 2.3.1.-, 2.3.1.85, 2.3.1.86 | - | -
enoyl-[acyl-carrier-protein] reductase (NADPH) (n-C8_0) | H+ + trans-Oct-2-enoyl-[acyl-carrier protein] + NADPH → NADP+ + Octanoyl-ACP (n-C8_0ACP) | cytosol | 2.3.1.86 | - | -
3-oxoacyl-[acyl-carrier-protein] synthase (n-C10_0) | H+ + Malonyl-[acyl-carrier protein] + Octanoyl-ACP (n-C8_0ACP) → CO2 + 3-Oxodecanoyl-[acyl-carrier protein] + acyl carrier protein | cytosol | 2.3.1.86 | - | -
3-oxoacyl-[acyl-carrier-protein] reductase (n-C10_0) | H+ + 3-Oxodecanoyl-[acyl-carrier protein] + NADPH ⇌ (R)-3-Hydroxydecanoyl-[acyl-carrier protein] + NADP+ | cytosol | 1.1.1.100, 2.3.1.-, 2.3.1.85 | - | -
3-hydroxyacyl-[acyl-carrier-protein] dehydratase (n-C10_0) | (R)-3-Hydroxydecanoyl-[acyl-carrier protein] → H2O + trans-Dec-2-enoyl-[acyl-carrier protein] | cytosol | 2.3.1.-, 2.3.1.85, 2.3.1.86 | - | -
enoyl-[acyl-carrier-protein] reductase (NADPH) (n-C10_0) | H+ + trans-Dec-2-enoyl-[acyl-carrier protein] + NADPH → NADP+ + Decanoyl-ACP (n-C10_0ACP) | cytosol | 2.3.1.86 | - | -
3-oxoacyl-[acyl-carrier-protein] synthase (n-C12_0) | H+ + Malonyl-[acyl-carrier protein] + Decanoyl-ACP (n-C10_0ACP) → CO2 + 3-Oxododecanoyl-[acyl-carrier protein] + acyl carrier protein | cytosol | 2.3.1.86 | - | -
3-oxoacyl-[acyl-carrier-protein] reductase (n-C12_0) | H+ + NADPH + 3-Oxododecanoyl-[acyl-carrier protein] ⇌ (R)-3-Hydroxydodecanoyl-[acyl-carrier protein] + NADP+ | cytosol | 1.1.1.100, 2.3.1.-, 2.3.1.85 | - | -
3-hydroxyacyl-[acyl-carrier-protein] dehydratase (n-C12_0) | (R)-3-Hydroxydodecanoyl-[acyl-carrier protein] → H2O + trans-Dodec-2-enoyl-[acyl-carrier protein] | cytosol | 2.3.1.-, 2.3.1.85, 2.3.1.86 | - | -
enoyl-[acyl-carrier-protein] reductase (NADPH) (n-C12_0) | H+ + trans-Dodec-2-enoyl-[acyl-carrier protein] + NADPH → NADP+ + Dodecanoyl-ACP (n-C12_0ACP) | cytosol | 2.3.1.86 | - | -
3-oxoacyl-[acyl-carrier-protein] synthase (n-C14_0) | H+ + Malonyl-[acyl-carrier protein] + Dodecanoyl-ACP (n-C12_0ACP) → CO2 + 3-Oxotetradecanoyl-[acyl-carrier protein] + acyl carrier protein | cytosol | 2.3.1.86 | - | -
3-oxoacyl-[acyl-carrier-protein] reductase (n-C14_0) | H+ + NADPH + 3-Oxotetradecanoyl-[acyl-carrier protein] → (R)-3-Hydroxytetradecanoyl-[acyl-carrier protein] + NADP+ | cytosol | 1.1.1.100, 2.3.1.-, 2.3.1.85 | - | -
3-hydroxyacyl-[acyl-carrier-protein] dehydratase (n-C14_0) | (R)-3-Hydroxytetradecanoyl-[acyl-carrier protein] → H2O + trans-Tetradec-2-enoyl-[acyl-carrier protein] | cytosol | 2.3.1.-, 2.3.1.85, 2.3.1.86 | - | -
enoyl-[acyl-carrier-protein] reductase (NADPH) (n-C14_0) | H+ + trans-Tetradec-2-enoyl-[acyl-carrier protein] + NADPH → NADP+ + Myristoyl-ACP (n-C14_0ACP) | cytosol | 2.3.1.86 | - | -
3-oxoacyl-[acyl-carrier-protein] synthase (n-C16_0) | H+ + Malonyl-[acyl-carrier protein] + Myristoyl-ACP (n-C14_0ACP) → CO2 + 3-Oxohexadecanoyl-[acyl-carrier protein] + acyl carrier protein | cytosol | 2.3.1.86 | - | -
3-oxoacyl-[acyl-carrier-protein] reductase (n-C16_0) | H+ + NADPH + 3-Oxohexadecanoyl-[acyl-carrier protein] ⇌ R-3-hydroxypalmitoyl-[acyl-carrier protein] + NADP+ | cytosol | 1.1.1.100, 2.3.1.-, 2.3.1.85 | - | -
3-hydroxyacyl-[acyl-carrier-protein] dehydratase (n-C16_0) | R-3-hydroxypalmitoyl-[acyl-carrier protein] → H2O + trans-Hexadec-2-enoyl-[acyl-carrier protein] | cytosol | 2.3.1.-, 2.3.1.85, 2.3.1.86 | - | -
enoyl-[acyl-carrier-protein] reductase (NADPH) (n-C16_0) | H+ + trans-Hexadec-2-enoyl-[acyl-carrier protein] + NADPH → NADP+ + Palmitoyl-ACP (n-C16_0ACP) | cytosol | 1.3.1.10 | - | -
3-oxoacyl-[acyl-carrier-protein] synthase (n-C18_0) | H+ + Malonyl-[acyl-carrier protein] + Palmitoyl-ACP (n-C16_0ACP) → CO2 + 3-Oxooctadecanoyl-[acyl-carrier protein] + acyl carrier protein | cytosol | 2.3.1.41 | - | -
3-oxoacyl-[acyl-carrier-protein] reductase (n-C18_0) | H+ + NADPH + 3-Oxooctadecanoyl-[acyl-carrier protein] → (R)-3-Hydroxyoctadecanoyl-[acyl-carrier protein] + NADP+ | cytosol | 1.1.1.100 | - | -
3-hydroxyacyl-[acyl-carrier-protein] dehydratase (n-C18_0) | (R)-3-Hydroxyoctadecanoyl-[acyl-carrier protein] → H2O + trans-octadec-2-enoyl-[acyl-carrier protein] | cytosol | 2.3.1.-, 4.2.1.-, 4.2.1.61 | - | -
enoyl-[acyl-carrier-protein] reductase (NADPH) (n-C18_0) | H+ + trans-octadec-2-enoyl-[acyl-carrier protein] + NADPH → NADP+ + Octadecanoyl-ACP (n-C18_0ACP) | cytosol | 1.3.1.10 | - | -
trans-2-decenoyl-ACP isomerase | trans-Dec-2-enoyl-[acyl-carrier protein] ⇌ cis-dec-3-enoyl-[acyl-carrier protein] (n-C10_1) | cytosol | - | - | -
3-oxoacyl-[acyl-carrier-protein] synthase (n-C12_1) | H+ + Malonyl-[acyl-carrier protein] + cis-dec-3-enoyl-[acyl-carrier protein] (n-C10_1) → CO2 + 3-oxo-cis-dodec-5-enoyl-[acyl-carrier protein] + acyl carrier protein | cytosol | 2.3.1.41 | - | -
3-oxoacyl-[acyl-carrier-protein] reductase (n-C12_1) | H+ + NADPH + 3-oxo-cis-dodec-5-enoyl-[acyl-carrier protein] → (R)-3-hydroxy-cis-dodec-5-enoyl-[acyl-carrier protein] + NADP+ | cytosol | 1.1.1.100 | - | -
3-hydroxyacyl-[acyl-carrier-protein] dehydratase (n-C12_1) | (R)-3-hydroxy-cis-dodec-5-enoyl-[acyl-carrier protein] → H2O + trans-3-cis-5-dodecenoyl-[acyl-carrier protein] | cytosol | 4.2.1.61 | - | -
enoyl-[acyl-carrier-protein] reductase (NADPH) (n-C12_1) | H+ + trans-3-cis-5-dodecenoyl-[acyl-carrier protein] + NADPH → NADP+ + cis-dodec-5-enoyl-[acyl-carrier protein] (n-C12_1) | cytosol | 1.3.1.10 | - | -
3-oxoacyl-[acyl-carrier-protein] synthase (n-C14_1) | H+ + Malonyl-[acyl-carrier protein] + cis-dodec-5-enoyl-[acyl-carrier protein] (n-C12_1) → CO2 + 3-oxo-cis-myristol-7-eoyl-[acyl-carrier protein] + acyl carrier protein | cytosol | 2.3.1.41 | - | -
3-oxoacyl-[acyl-carrier-protein] reductase (n-C14_1) | H+ + NADPH + 3-oxo-cis-myristol-7-eoyl-[acyl-carrier protein] → (R)-3-hydroxy-cis-myristol-7-eoyl-[acyl-carrier protein] + NADP+ | cytosol | 1.1.1.100 | - | -
3-hydroxyacyl-[acyl-carrier-protein] dehydratase (n-C14_1) | (R)-3-hydroxy-cis-myristol-7-eoyl-[acyl-carrier protein] → H2O + trans-3-cis-7-myristoleoyl-[acyl-carrier protein] | cytosol | 4.2.1.61 | - | -
enoyl-[acyl-carrier-protein] reductase (NADPH) (n-C14_1) | H+ + trans-3-cis-7-myristoleoyl-[acyl-carrier protein] + NADPH → NADP+ + cis-tetradec-7-enoyl-[acyl-carrier protein] (n-C14_1) | cytosol | 1.3.1.10 | - | -
3-oxoacyl-[acyl-carrier-protein] synthase (n-C16_1) | H+ + Malonyl-[acyl-carrier protein] + cis-tetradec-7-enoyl-[acyl-carrier protein] (n-C14_1) → CO2 + 3-oxo-cis-palm-9-eoyl-[acyl-carrier protein] + acyl carrier protein | cytosol | 2.3.1.41 | - | -
3-oxoacyl-[acyl-carrier-protein] reductase (n-C16_1) | H+ + NADPH + 3-oxo-cis-palm-9-eoyl-[acyl-carrier protein] → (R)-3-hydroxy-cis-palm-9-eoyl-[acyl-carrier protein] + NADP+ | cytosol | 1.1.1.100 | - | -
3-hydroxyacyl-[acyl-carrier-protein] dehydratase (n-C16_1) | (R)-3-hydroxy-cis-palm-9-eoyl-[acyl-carrier protein] → H2O + trans-3-cis-9-palmitoleoyl-[acyl-carrier protein] | cytosol | 4.2.1.61 | - | -
enoyl-[acyl-carrier-protein] reductase (NADPH) (n-C16_1) | H+ + trans-3-cis-9-palmitoleoyl-[acyl-carrier protein] + NADPH → NADP+ + cis-hexadec-9-enoyl-[acyl-carrier protein] (n-C16_1) | cytosol | 1.3.1.10 | - | -
3-oxoacyl-[acyl-carrier-protein] synthase (n-C18_1) | H+ + Malonyl-[acyl-carrier protein] + cis-hexadec-9-enoyl-[acyl-carrier protein] (n-C16_1) → CO2 + 3-oxo-cis-vacc-11-enoyl-[acyl-carrier protein] + acyl carrier protein | cytosol | 2.3.1.179 | - | -
3-oxoacyl-[acyl-carrier-protein] reductase (n-C18_1) | H+ + NADPH + 3-oxo-cis-vacc-11-enoyl-[acyl-carrier protein] → (R)-3-hydroxy-cis-vacc-11-enoyl-[acyl-carrier protein] + NADP+ | cytosol | 1.1.1.100 | - | -
3-hydroxyacyl-[acyl-carrier-protein] dehydratase (n-C18_1) | (R)-3-hydroxy-cis-vacc-11-enoyl-[acyl-carrier protein] → H2O + trans-3-cis-11-vacceoyl-[acyl-carrier protein] | cytosol | 4.2.1.61 | - | -
enoyl-[acyl-carrier-protein] reductase (NADPH) (n-C18_1) | H+ + trans-3-cis-11-vacceoyl-[acyl-carrier protein] + NADPH → NADP+ + cis-octadec-11-enoyl-[acyl-carrier protein] (n-C18_1) | cytosol | 1.3.1.10 | - | -
D-alanine-D-alanine ligase (reversible) | ATP + 2 D-Alanine ⇌ ADP + H+ + Phosphate + D-Alanyl-D-alanine | cytosol | 6.3.2.4 | - | -
UDP-N-acetylmuramoyl-L-alanyl-D-glutamyl-meso-2,6-diaminopimeloyl-D-alanyl-D-alanine synthetase | ATP + D-Alanyl-D-alanine + UDP-N-acetylmuramoyl-L-alanyl-D-gamma-glutamyl-meso-2,6-diaminopimelate → ADP + H+ + Phosphate + UDP-N-acetylmuramoyl-L-alanyl-D-glutamyl-meso-2,6-diaminopimeloyl-D-alanyl-D-alanine | cytosol | 6.3.2.10 | - | -
phospho-N-acetylmuramoyl-pentapeptide-transferase (meso-2,6-diaminopimelate) | Undecaprenyl phosphate + UDP-N-acetylmuramoyl-L-alanyl-D-glutamyl-meso-2,6-diaminopimeloyl-D-alanyl-D-alanine → UMP + Undecaprenyl-diphospho-N-acetylmuramoyl-L-alanyl-D-glutamyl-meso-2,6-diaminopimeloyl-D-alanyl-D-alanine | cytosol | 2.7.8.13 | - | -
UDP-N-acetylglucosamine-N-acetylmuramyl-(pentapeptide)pyrophosphoryl-undecaprenol N-acetylglucosamine transferase | Undecaprenyl-diphospho-N-acetylmuramoyl-L-alanyl-D-glutamyl-meso-2,6-diaminopimeloyl-D-alanyl-D-alanine + UDP-N-acetyl-D-glucosamine → H+ + UDP + Undecaprenyl-diphospho-N-acetylmuramoyl-(N-acetylglucosamine)-L-ala-D-glu-meso-2,6-diaminopimeloyl-D-ala-D-ala | cytosol | 2.4.1.227 | - | -
mannose-1-phosphate guanylyltransferase(GDP) | H+ + GDP + D-Mannose 1-phosphate → Phosphate + GDP-D-mannose | cytosol | 2.7.7.22 | - | -
GDP-D-mannose dehydratase | GDP-D-mannose → H2O + GDP-4-dehydro-6-deoxy-D-mannose | cytosol | 4.2.1.47 | - | -
undecaprenyl-diphosphatase | H2O + Undecaprenyl diphosphate → H+ + Phosphate + Undecaprenyl phosphate | cytosol | - | - | -
glucose-1-phosphate thymidylyltransferase | H+ + dTTP + D-Glucose 1-phosphate → Diphosphate + dTDPglucose | cytosol | 2.7.7.24 | - | -
dTDPglucose 4,6-dehydratase | dTDPglucose → H2O + dTDP-4-dehydro-6-deoxy-D-glucose | cytosol | 4.2.1.46 | - | -
dTDP-4-dehydrorhamnose 3,5-epimerase | dTDP-4-dehydro-6-deoxy-D-glucose → dTDP-4-dehydro-6-deoxy-L-mannose | cytosol | 5.1.3.13 | - | -
dTDP-4-dehydrorhamnose reductase | H+ + NADPH + dTDP-4-dehydro-6-deoxy-L-mannose → NADP+ + dTDP-L-rhamnose | cytosol | 1.1.1.133 | - | -
myo-inositol 1-phosphatase | H2O + 1D-myo-Inositol 1-phosphate → Phosphate + myo-Inositol | cytosol | 3.1.3.25 | - | -
glucosamine-1-phosphate N-acetyltransferase | Acetyl-CoA + D-Glucosamine 1-phosphate → H+ + CoA + N-Acetyl-D-glucosamine 1-phosphate | cytosol | 2.3.1.157, 2.3.1.4 | - | -
UDP-N-acetylglucosamine diphosphorylase | H+ + UTP + N-Acetyl-D-glucosamine 1-phosphate → Diphosphate + UDP-N-acetyl-D-glucosamine | cytosol | 2.7.7.23 | - | -
UDP-N-acetylglucosamine 1-carboxyvinyltransferase | Phosphoenolpyruvate + UDP-N-acetyl-D-glucosamine → Phosphate + UDP-N-acetyl-3-O-(1-carboxyvinyl)-D-glucosamine | cytosol | 2.5.1.7 | - | -
UDP-N-acetylenolpyruvoylglucosamine reductase | H+ + NADPH + UDP-N-acetyl-3-O-(1-carboxyvinyl)-D-glucosamine → NADP+ + UDP-N-acetylmuramate | cytosol | 1.3.1.98 | - | -
UDP-N-acetylmuramoyl-L-alanine synthetase | ATP + L-Alanine + UDP-N-acetylmuramate → ADP + H+ + Phosphate + UDP-N-acetylmuramoyl-L-alanine | cytosol | 6.3.2.8 | - | -
UDP-N-acetylmuramoyl-L-alanyl-D-glutamate synthetase | ATP + D-Glutamate + UDP-N-acetylmuramoyl-L-alanine → ADP + H+ + Phosphate + UDP-N-acetylmuramoyl-L-alanyl-D-glutamate | cytosol | 6.3.2.9 | - | -
UDP-N-acetylmuramoyl-L-alanyl-D-glutamyl-meso-2,6-diaminopimelate synthetase | ATP + meso-2,6-Diaminoheptanedioate + UDP-N-acetylmuramoyl-L-alanyl-D-glutamate → ADP + H+ + Phosphate + UDP-N-acetylmuramoyl-L-alanyl-D-gamma-glutamyl-meso-2,6-diaminopimelate | cytosol | 6.3.2.13 | - | -

Subsystem: Cell Envelope Biosynthesis